Methionine Salvage in Homo sapiens
Subsystem of Bordbar2011_HumanErythrocyteMet_COBRA (codekaust/ModelPolisher), a genome-scale metabolic model of Homo sapiens. It holds 5 reactions and 3 genes.

reaction | equation | compartment | EC | gene rule | PMID
5-methylthioribose-1-phosphate isomerase | 5-Methylthio-5-deoxy-D-ribose 1-phosphate <=> 5-Methylthio-5-deoxy-D-ribulose 1-phosphate | cytoplasm | 5.3.1.23 | - | -
5-Methylthio-5-deoxy-D-ribulose 1-phosphate dehydratase | 5-Methylthio-5-deoxy-D-ribulose 1-phosphate => 2,3-diketo-5-methylthio-1-phosphopentane + H2O | cytoplasm | 4.2.1.109 | - | -
ARS_hs | 2,3-diketo-5-methylthio-1-phosphopentane + H2O => 1,2-Dihydroxy-5-(methylthio)pent-1-en-3-one + Phosphate | cytoplasm | - | ENOPH1 [Enoph1] | -
ARD1_hs | 1,2-Dihydroxy-5-(methylthio)pent-1-en-3-one + O2 => 2-keto-4-methylthiobutyrate + Formate + 2 H+ | cytoplasm | 1.13.11.53 | ADI1 [Adi1] | -
2KMBTA | 2-keto-4-methylthiobutyrate + L-Glutamate => 2-Oxoglutarate + L-Methionine | cytoplasm | - | Tat.1 | -